Path2Models BMID000000141932: Pyruvate metabolism
Organism: Rhizobium fredii (strain HH103)
42 reactions and 68 genes.
The model assigns no subsystems; reactions are grouped by the KEGG pathway of their KEGG reaction, so a group may be only a fragment of its pathway. Arrows are two-way because the pipeline did not curate directions.

1. Acetyl-CoA:acetyl-CoA C-acetyltransferase, EC 2.3.1.16, 2.3.1.9
   CoA + acetoacetyl-CoA(4-) <=> 2 acetyl-CoA(4-)  (intracellular)
   Genes: SFHH103_00189 or SFHH103_00563 or SFHH103_03002 or SFHH103_03290

2. acetyl-CoA:enzyme N6-(dihydrolipoyl)lysine S-acetyltransferase, EC 2.3.1.12
   dihydrolipoylprotein + acetyl-CoA(4-) <=> CoA + [Dihydrolipoyllysine-residue acetyltransferase] S-acetyldihydrolipoyllysine  (intracellular)
   Genes: SFHH103_01170 or SFHH103_04562 or SFHH103_01168 or SFHH103_01169 or SFHH103_01173 or SFHH103_03001 or SFHH103_03154 or SFHH103_04560 or SFHH103_04561

3. R03270, EC 1.2.4.1
   H(+) + [Dihydrolipoyllysine-residue acetyltransferase] S-acetyldihydrolipoyllysine + Thiamine diphosphate <=> 2-Hydroxyethyl-ThPP + Enzyme N6-(lipoyl)lysine  (intracellular)
   Genes: SFHH103_01168 or SFHH103_01169 or SFHH103_04560 or SFHH103_04561 or SFHH103_01170 or SFHH103_01173 or SFHH103_03001 or SFHH103_03154 or SFHH103_04562

4. pyruvate:thiamin diphosphate acetaldehydetransferase (decarboxylating), EC 1.2.4.1, 2.2.1.6, 4.1.1.1
   H(+) + H(+) + pyruvate + Thiamine diphosphate <=> CO(2) + 2-Hydroxyethyl-ThPP  (intracellular)
   Genes: SFHH103_01168 or SFHH103_01169 or SFHH103_04560 or SFHH103_04561 or SFHH103_00218 or SFHH103_01283 or SFHH103_01952 or SFHH103_01953 or SFHH103_02033 or SFHH103_03104 or SFHH103_06239 or SFHH103_06460 or SFHH103_06744 or SFHH103_01170 or SFHH103_01173 or SFHH103_03001 or SFHH103_03154 or SFHH103_04562

5. ATP:oxaloacetate carboxy-lyase (transphosphorylating;phosphoenolpyruvate-forming), EC 4.1.1.49
   CO(2) + ADP + phosphoenolpyruvate <=> ATP + oxaloacetate  (intracellular)
   Genes: SFHH103_03543

6. (S)-malate:NAD+ oxidoreductase, EC 1.1.1.299, 1.1.1.37, 1.1.1.38
   H(+) + NADH(2-) + oxaloacetate <=> NAD(+) + (S)-malate  (intracellular)
   Genes: SFHH103_03162

7. (S)-malate hydro-lyase (fumarate-forming), EC 4.2.1.2
   H2O + fumarate(2-) <=> (S)-malate  (intracellular)
   Genes: SFHH103_01586

8. (S)-Malate:NADP+ oxidoreductase(oxaloacetate-decarboxylating), EC 1.1.1.38, 1.1.1.39, 1.1.1.40, 4.1.1.3
   CO(2) + pyruvate + NADPH <=> NADP(+) + (S)-malate  (intracellular)
   Genes: SFHH103_00028 or SFHH103_01570

9. acetyl-CoA:glyoxylate C-acetyltransferase (thioester-hydrolysing, carboxymethyl-forming), EC 2.3.3.9, 4.1.3.2
   H2O + acetyl-CoA(4-) + glyoxylate <=> H(+) + CoA + (S)-malate  (intracellular)
   Genes: SFHH103_03559

10. (S)-malate:NAD+ oxidoreductase (decarboxylating), EC 1.1.1.38, 1.1.1.39, 1.1.1.40, 4.1.1.3
   NAD(+) + (S)-malate <=> NADH(2-) + CO(2) + pyruvate  (intracellular)
   Genes: SFHH103_00028 or SFHH103_01570

11. pyruvate:ferredoxin 2-oxidoreductase (CoA-acetylating), EC 1.2.7.-, 1.2.7.1
   H(+) + CO(2) + reduced ferredoxin + acetyl-CoA(4-) <=> CoA + oxidized ferredoxin + pyruvate  (intracellular)
   Genes: SFHH103_01168 or SFHH103_01169 or SFHH103_01170 or SFHH103_01173 or SFHH103_03001 or SFHH103_03154 or SFHH103_04560 or SFHH103_04561 or SFHH103_04562

12. ATP:pyruvate 2-O-phosphotransferase, EC 2.7.1.40
   pyruvate + ATP <=> H(+) + ADP + phosphoenolpyruvate  (intracellular)
   Genes: SFHH103_02846 or SFHH103_00842 or SFHH103_04638

13. ATP:pyruvate,phosphate phosphotransferase, EC 2.7.9.1
   pyruvate + ATP + phosphate <=> H(+) + diphosphate(3-) + AMP + phosphoenolpyruvate  (intracellular)
   Genes: SFHH103_00618

14. ATP:pyruvate,water phosphotransferase, EC 2.7.9.2
   H2O + pyruvate + ATP <=> 2 H(+) + AMP + phosphoenolpyruvate + phosphate  (intracellular)
   Genes: SFHH103_04638 or SFHH103_02846

15. NTP:pyruvate O2-phosphotransferase, EC 2.7.1.40
   pyruvate + ribonucleoside triphosphate <=> ribonucleoside diphosphate + phosphoenolpyruvate  (intracellular)
   Genes: SFHH103_02846 or SFHH103_04638

16. phosphate:oxaloacetate carboxy-lyase (adding phosphate;phosphoenolpyruvate-forming), EC 4.1.1.31
   H(+) + oxaloacetate + phosphate <=> CO(2) + H2O + phosphoenolpyruvate  (intracellular)
   Genes: SFHH103_03543

17. GTP:oxaloacetate carboxy-lyase (adding GTP;phosphoenolpyruvate-forming), EC 4.1.1.32
   H(+) + oxaloacetate + GTP <=> CO(2) + GDP(2-) + phosphoenolpyruvate  (intracellular)
   Genes: SFHH103_03543

18. ITP:oxaloacetate carboxy-lyase (adding ITP; phosphoenolpyruvate-forming), EC 4.1.1.32, 4.1.1.49
   H(+) + CO(2) + phosphoenolpyruvate + IDP <=> ITP(3-) + oxaloacetate  (intracellular)
   Genes: SFHH103_03543

19. Pyruvate:carbon-dioxide ligase (ADP-forming), EC 6.4.1.1
   pyruvate + ATP + bicarbonate <=> H(+) + oxaloacetate + ADP + phosphate  (intracellular)
   Genes: SFHH103_03305

20. (S)-Lactate:oxaloacetate oxidoreductase, EC 1.1.99.7
   pyruvate + (S)-malate <=> (S)-lactate + oxaloacetate  (intracellular)
   Genes: SFHH103_02261

21. (S)-lactaldehyde:NAD+ oxidoreductase, EC 1.2.1.-, 1.2.1.21, 1.2.1.22
   H2O + (S)-lactaldehyde + NAD(+) <=> 2 H(+) + NADH(2-) + (S)-lactate  (intracellular)
   Genes: SFHH103_05615

22. (S)-Lactate:ferricytochrome-c 2-oxidoreductase, EC 1.1.2.3
   2 H(+) + pyruvate + 2 ferrocytochrome c <=> (S)-lactate + 2 ferricytochrome c  (intracellular)
   Genes: SFHH103_02261

23. (S)-Lactate:NAD+ oxidoreductase, EC 1.1.1.27
   H(+) + NADH(2-) + pyruvate <=> (S)-lactate + NAD(+)  (intracellular)
   Genes: SFHH103_02261

24. Acetaldehyde:NAD+ oxidoreductase, EC 1.17.1.4, 1.2.1.18, 1.2.1.19, 1.2.1.21, 1.2.1.22, 1.2.1.24, 1.2.1.28, 1.2.1.3, 1.2.1.31, 1.2.1.32, 1.2.1.36, 1.2.1.39, 1.2.1.41, 1.2.1.46, 1.2.1.47, 1.2.1.48, 1.2.1.5, 1.2.1.69, 1.2.1.8, 1.5.1.12
   H2O + acetaldehyde + NAD(+) <=> 2 H(+) + NADH(2-) + acetate  (intracellular)
   Genes: SFHH103_02278 or SFHH103_03441 or SFHH103_06186

25. ATP:acetate phosphotransferase, EC 2.7.2.1, 2.7.2.15
   acetyl phosphate(2-) + ADP <=> acetate + ATP  (intracellular)
   Genes: SFHH103_02745 or SFHH103_05681

26. ATP:acetate adenylyltransferase, EC 6.2.1.1
   H(+) + acetate + ATP <=> diphosphate(3-) + acetyl AMP  (intracellular)
   Genes: SFHH103_02603 or SFHH103_03481 or SFHH103_04559

27. acetyl adenylate:CoA acetyltransferase, EC 6.2.1.1
   H(+) + AMP + acetyl-CoA(4-) <=> CoA + acetyl AMP  (intracellular)
   Genes: SFHH103_02603 or SFHH103_03481 or SFHH103_04559

28. diphosphate:acetate phosphotransferase, EC 2.7.2.12
   acetyl phosphate(2-) + phosphate <=> diphosphate(3-) + acetate  (intracellular)
   Genes: SFHH103_02745 or SFHH103_05681

29. Acetaldehyde:NADP+ oxidoreductase, EC 1.2.1.3, 1.2.1.4, 1.2.1.5
   H2O + NADP(+) + acetaldehyde <=> 2 H(+) + acetate + NADPH  (intracellular)
   Genes: SFHH103_02278 or SFHH103_03441 or SFHH103_06186

30. Acetyl phosphate phosphohydrolase, EC 3.6.1.7
   H2O + acetyl phosphate(2-) <=> H(+) + acetate + phosphate  (intracellular)
   Genes: SFHH103_05074

31. Acetate:CoA ligase (ADP-forming), EC 6.2.1.13
   CoA + acetate + ATP <=> acetyl-CoA(4-) + ADP + phosphate  (intracellular)
   Genes: SFHH103_02603 or SFHH103_03481 or SFHH103_04559

32. acetyl-CoA:3-methyl-2-oxobutanoate C-acetyltransferase (thioester-hydrolysing, carboxymethyl-forming), EC 2.3.3.13, 4.1.3.12
   H2O + acetyl-CoA(4-) + 3-methyl-2-oxobutanoate <=> H(+) + CoA + (2S)-2-isopropylmalate(2-)  (intracellular)
   Genes: SFHH103_00798 or SFHH103_02216

33. acetyl-CoA:phosphate acetyltransferase, EC 2.3.1.8
   CoA + acetyl phosphate(2-) <=> acetyl-CoA(4-) + phosphate  (intracellular)
   Genes: SFHH103_05682

34. Acetyl-CoA:carbon-dioxide ligase (ADP-forming), EC 6.4.1.2
   H(+) + malonyl-CoA(5-) + ADP + phosphate <=> acetyl-CoA(4-) + ATP + bicarbonate  (intracellular)
   Genes: SFHH103_01043 or SFHH103_01044 or SFHH103_02650 or SFHH103_03529 or SFHH103_06775 or SFHH103_06776

35. Acetyl-CoA:formate C-acetyltransferase, EC 1.97.1.4, 2.3.1.54
   CoA + pyruvate <=> acetyl-CoA(4-) + formate  (intracellular)
   Genes: SFHH103_01168 or SFHH103_01169 or SFHH103_01170 or SFHH103_01173 or SFHH103_03001 or SFHH103_03154 or SFHH103_04560 or SFHH103_04561 or SFHH103_04562

36. enzyme N6-(dihydrolipoyl)lysine:NAD+ oxidoreductase, EC 1.8.1.4
   H(+) + NADH(2-) + Enzyme N6-(lipoyl)lysine <=> dihydrolipoylprotein + NAD(+)  (intracellular)
   Genes: SFHH103_01173 or SFHH103_03001 or SFHH103_03154 or SFHH103_03158 or SFHH103_03159 or SFHH103_06014 or SFHH103_02998 or SFHH103_02999 or SFHH103_03000 or SFHH103_06013 or SFHH103_01168 or SFHH103_01169 or SFHH103_01170 or SFHH103_04560 or SFHH103_04561 or SFHH103_04562

37. pyruvaldehyde:NAD+ oxidoreductase, EC 1.2.1.22, 1.2.1.23, 1.2.1.8
   H2O + methylglyoxal + NAD(+) <=> 2 H(+) + NADH(2-) + pyruvate  (intracellular)
   Genes: SFHH103_05615

38. (R)-Lactaldehyde:NAD+ oxidoreductase, EC 1.1.1.21, 1.1.1.78, 1.1.1.79
   H(+) + NADH(2-) + methylglyoxal <=> NAD(+) + (R)-lactaldehyde  (intracellular)
   Genes: SFHH103_03651 or SFHH103_06180

39. oxaloacetate carboxy-lyase (pyruvate-forming), EC 1.1.1.38, 1.1.1.40, 4.1.1.-, 4.1.1.3
   H(+) + oxaloacetate <=> CO(2) + pyruvate  (intracellular)
   Genes: SFHH103_03305

40. (S)-malate:NADP+ oxidoreductase, EC 1.1.1.299, 1.1.1.82
   H(+) + oxaloacetate + NADPH <=> NADP(+) + (S)-malate  (intracellular)
   Genes: SFHH103_03162

41. (R)-S-Lactoylglutathione methylglyoxal-lyase (isomerizing), EC 4.4.1.5
   methylglyoxal + glutathione <=> (R)-S-lactoylglutathionate(1-)  (intracellular)
   Genes: SFHH103_01307 or SFHH103_03300

42. Succinate:ubiquinone oxidoreductase, EC 1.3.5.1
   succinate(2-) + Ubiquinone <=> Ubiquinol + fumarate(2-)  (intracellular)
   Genes: SFHH103_03166 or SFHH103_03167 or SFHH103_03168 or SFHH103_03169

Genes: SFHH103_02278, SFHH103_03441, SFHH103_06186, SFHH103_01168, SFHH103_01169, SFHH103_04560, SFHH103_04561, SFHH103_00218, SFHH103_01283, SFHH103_01952, SFHH103_01953, SFHH103_02033, SFHH103_03104, SFHH103_06239, SFHH103_06460, SFHH103_06744, SFHH103_01170, SFHH103_01173, SFHH103_03001, SFHH103_03154, SFHH103_04562, SFHH103_02846, SFHH103_00842, SFHH103_04638, SFHH103_03158, SFHH103_03159, SFHH103_06014, SFHH103_02998, SFHH103_02999, SFHH103_03000, SFHH103_06013, SFHH103_03543, SFHH103_01586, SFHH103_03162, SFHH103_03305, SFHH103_00189, SFHH103_00563, SFHH103_03002, SFHH103_03290, SFHH103_00798, SFHH103_02216, SFHH103_05682, SFHH103_02745, SFHH103_05681, SFHH103_00618, SFHH103_05615, SFHH103_01307, SFHH103_03300, SFHH103_00028, SFHH103_01570, SFHH103_03559, SFHH103_02261, SFHH103_02603, SFHH103_03481, SFHH103_04559, SFHH103_01043, SFHH103_01044, SFHH103_02650, SFHH103_03529, SFHH103_06775, SFHH103_06776, SFHH103_03651, SFHH103_06180, SFHH103_05074, SFHH103_03166, SFHH103_03167, SFHH103_03168, SFHH103_03169